One subsystem of AGORA2 Salmonella enterica subsp enterica serovar Enteritidis str 596866 22, a genome-scale metabolic model of Salmonella enterica subsp enterica serovar Enteritidis str 596866 22, version 2.01: 16 reactions and 16 genes.

- N-acetyl-D-glucosamine + ATP => N-acetyl-D-glucosamine 6-phosphate(2-) + ADP + H+ in the cytosol. N-Acetylglucosamine Kinase (EC 2.7.1.59), no gene assigned.
- N-acetyl-D-glucosamine 6-phosphate(2-) + H2O => Acetate + D-Glucosamine 6-phosphate in the cytosol. N-Acetylglucosamine-6-Phosphate Deacetylase (EC 3.5.1.25), encoded by SEEE6622_RS34700.
- D-Glucosamine 6-phosphate + H2O => D-Fructose 6-phosphate + Ammonium in the cytosol. Glucosamine-6-Phosphate Deaminase (EC 3.5.99.6), encoded by SEEE6622_RS34695.
- D-Fructose 6-phosphate + L-glutamine => D-Glucosamine 6-phosphate + L-glutamate in the cytosol. Glutamine-Fructose-6-Phosphate Transaminase (EC 2.6.1.16), encoded by 910414.3.3176.peg or 910414.3.734.peg.
- N-acetyl-D-mannosamine 6-phosphate(2-) <=> N-acetyl-D-glucosamine 6-phosphate(2-) in the cytosol. N-acetylmannosamine 6-phosphate epimerase (EC 5.1.3.9), encoded by SEEE6622_RS28725 or SEEE6622_RS42930.
- N-acetylneuraminate => N-acetyl-D-mannosamine + Pyruvate in the cytosol. N-Acetylneuraminate lyase (EC 4.1.3.3), encoded by SEEE6622_RS28715.
- N-acetyl-D-mannosamine + ATP => N-acetyl-D-mannosamine 6-phosphate(2-) + ADP + H+ in the cytosol. N-Acetyl-D-Mannosamine Kinase (EC 2.7.1.60), encoded by SEEE6622_RS28730.
- H2O + UDP-N-acetyl-alpha-D-glucosamine(2-) <=> N-acetyl-D-mannosamine + H+ + UDP in the cytosol. UDP-N-acetyl-D-glucosamine 2-epimerase (Hydrolysis) (EC 3.2.1.183, 5.1.3.14, 5.1.3.7), encoded by SEEE6622_RS24040.
- CDPglucose => CDP-4-dehydro-6-deoxy-D-glucose + H2O in the cytosol. CDPglucose 4,6-hydro-lyase (EC 4.2.1.45), encoded by SEEE6622_RS39515.
- ATP + D-Glucosamine => ADP + D-Glucosamine 6-phosphate + H+ in the cytosol. Hexokinase (D-Glucosamine:ATP) (EC 2.7.1.1, 2.7.1.8), no gene assigned.
- N-Acetyl-D-glucosamine 1-phosphate + H+ + UTP => Diphosphate + UDP-N-acetyl-alpha-D-glucosamine(2-) in the cytosol. UDP-N-Acetylglucosamine Diphosphorylase (EC 2.7.7.23), encoded by 910414.3.3175_5_4.peg.
- UDP-N-acetyl-alpha-D-glucosamine(2-) <=> UDP-N-acetyl-D-mannosamine in the cytosol. UDP-N-acetylglucosamine 2-epimerase (EC 5.1.3.14), encoded by SEEE6622_RS24040.
- H2O + 2 NAD+ + UDP-N-acetyl-D-mannosamine => 3 H+ + 2 NADH + UDP-N-acetyl-D-mannosaminouronate in the cytosol. UDP-N-acetyl-D-mannosamine oxidoreductase (EC 1.1.1.336), encoded by SEEE6622_RS24045.
- UDP-N-acetyl-alpha-D-glucosamine(2-) <=> UDP-N-acetyl-D-galactosamine(2-) in the cytosol. UDP-N-Acetylglucosamine 4-Epimerase (EC 5.1.3.7), encoded by SEEE6622_RS35790 or (SEEE6622_RS35790 or SEEE6622_RS39505).
- (R)-3-Hydroxytetradecanoyl-[acyl-carrier protein] + UDP-N-acetyl-alpha-D-glucosamine(2-) <=> acyl carrier protein + UDP-3-O-(3-hydroxytetradecanoyl)-N-acetylglucosamine in the cytosol. UDP-N-acetylglucosamine acyltransferase (EC 2.3.1.129), encoded by SEEE6622_RS36540.
- Phosphoenolpyruvate + UDP-N-acetyl-alpha-D-glucosamine(2-) <=> phosphate + UDP-N-acetyl-3-O-(1-carboxyvinyl)-D-glucosamine in the cytosol. UDP-N-acetylglucosamine 1-carboxyvinyltransferase (EC 2.5.1.7), encoded by SEEE6622_RS28875.

Subsystem: Aminosugar metabolism